One subsystem of Model Exported from COBRA Toolbox (emilpaulitz/PCM), a genome-scale metabolic model of an organism or community that the file does not name: 15 reactions and 6 genes.

- alpha-Ketoglutarate, 2-Oxoglutarate + Glutamine + 2 H+, proton + 2 Reduced ferredoxin => 2 Glutamate + 2 Oxidized ferredoxin in the chloroplast. L-glutamate:ferredoxin oxidoreductase (transaminating) (EC 1.4.7.1), encoded by ATShahdara_2G39290.
- H2O, water + Glutamate + NAD+ => NADH + alpha-Ketoglutarate, 2-Oxoglutarate + H+, proton + Ammonia in the chloroplast. L-glutamate:NAD+ oxidoreductase (deaminating), encoded by ATShahdara_5G52290. Imported from aragem model, gpr from Uniprot
- alpha-Ketoglutarate, 2-Oxoglutarate + Glutamine + 2 H+, proton + 2 Reduced ferredoxin => 2 Glutamate + 2 Oxidized ferredoxin in the chloroplast. L-glutamate:ferredoxin oxidoreductase (transaminating) (EC 1.4.7.1), encoded by ATShahdara_5G12990.
- alpha-Ketoglutarate, 2-Oxoglutarate + Glutamine + 2 H+, proton + 2 Reduced ferredoxin => 2 Glutamate + 2 Oxidized ferredoxin in the chloroplast. L-glutamate:ferredoxin oxidoreductase (transaminating) (EC 1.4.7.1), encoded by ATShahdara_5G52290.
- NADH + alpha-Ketoglutarate, 2-Oxoglutarate + Glutamine + H+, proton => 2 Glutamate + NAD+ in the chloroplast. L-glutamate:NAD+ oxidoreductase (transaminating) (EC 1.4.1.14), encoded by ATShahdara_5G52290.
- NADPH + alpha-Ketoglutarate, 2-Oxoglutarate + Glutamine + H+, proton => NADP+ + 2 Glutamate in the chloroplast. L-glutamate:NADP+ oxidoreductase (transaminating) (EC 1.4.1.13), encoded by ATShahdara_5G52290.
- NADH + alpha-Ketoglutarate, 2-Oxoglutarate + H+, proton + Ammonia => H2O, water + Glutamate + NAD+ in the chloroplast. L-glutamate:NAD+ oxidoreductase (deaminating) (reversible), encoded by ATShahdara_5G52290. Imported from aragem model, gpr from Uniprot
- H2O, water + 2 Adenosine 5-triphosphate + CO2, carbon dioxide + Ammonia => 2 Adenosine 5-diphosphate + Orthophosphate + 3 H+, proton + Carbamoyl phosphate in the chloroplast. carbon-dioxide:ammonia ligase (ADP-forming,carbamate-phosphorylating), encoded by ATShahdara_1G36660. Imported from aragem model, gpr from Uniprot
- Adenosine 5-diphosphate + H+, proton + Carbamoyl phosphate => Adenosine 5-triphosphate + Carbamate in the chloroplast. ATP:carbamate phosphotransferase (reversible) (EC 6.3.5.5), encoded by ATShahdara_1G36660.
- Adenosine 5-triphosphate + Carbamate => Adenosine 5-diphosphate + H+, proton + Carbamoyl phosphate in the chloroplast. ATP:carbamate phosphotransferase (EC 6.3.5.5), encoded by ATShahdara_1G36660.
- Adenosine 5-diphosphate + H+, proton + Carbamoyl phosphate => Adenosine 5-triphosphate + Carbamate in the chloroplast. ATP:carbamate phosphotransferase (reversible) (EC 6.3.5.5), encoded by ATShahdara_3G36900.
- Adenosine 5-triphosphate + Carbamate => Adenosine 5-diphosphate + H+, proton + Carbamoyl phosphate in the chloroplast. ATP:carbamate phosphotransferase (EC 6.3.5.5), encoded by ATShahdara_3G36900.
- H+, proton + Bicarbonate + Cyanate => Carbamate + CO2, carbon dioxide in the chloroplast. carbamate hydro-lyase;, no gene assigned. Evidence and GPR from Uniprot or BRENDA
- H2O, water + CO2, carbon dioxide => H+, proton + Bicarbonate in the chloroplast. carbonate hydro-lyase (carbon-dioxide-forming) (reversible) (EC 4.2.1.1), encoded by ATShahdara_3G10570.
- H+, proton + Bicarbonate => H2O, water + CO2, carbon dioxide in the chloroplast. carbonate hydro-lyase (carbon-dioxide-forming) (EC 4.2.1.1), encoded by ATShahdara_3G10570.

Subsystem: Nitrogen metabolism